Porphyrin metabolism - Polynucleobacter sp. TUM22923
KEGG pathway polt00860
Organism: Polynucleobacter sp. TUM22923 (Prokaryotes > Bacteria > Betaproteobacteria > Polynucleobacter)
Projected from a reference pathway through KEGG orthologs, so not all of it need apply to this organism.
Only part of this genome's gene assignments is listed here.
Class: Metabolism > Metabolism of cofactors and vitamins

Heme biosynthesis, plants and bacteria, glutamate => heme (module M00121, complete in this genome):
1) L-Glutamate => L-Glutamyl-tRNA(Glu). tRNA(Glu) + L-Glutamate + ATP <=> L-Glutamyl-tRNA(Glu) + Diphosphate + AMP (R05578, EC 6.1.1.17). Catalysed by glutamyl-tRNA synthetase: gltX (TUM22923_08310).
2) L-Glutamyl-tRNA(Glu) => (S)-4-Amino-5-oxopentanoate. L-Glutamyl-tRNA(Glu) + NADPH + H+ <=> (S)-4-Amino-5-oxopentanoate + tRNA(Glu) + NADP+ (R04109, EC 1.2.1.70). Catalysed by glutamyl-tRNA reductase: hemA (TUM22923_01310).
3) (S)-4-Amino-5-oxopentanoate => 5-Aminolevulinate. 5-Aminolevulinate <=> (S)-4-Amino-5-oxopentanoate (R02272, EC 5.4.3.8). Catalysed by glutamate-1-semialdehyde 2,1-aminomutase: hemL (TUM22923_02350).
4) 5-Aminolevulinate => Porphobilinogen. 2 5-Aminolevulinate <=> Porphobilinogen + 2 H2O (R00036, EC 4.2.1.24). Catalysed by porphobilinogen synthase: hemB (TUM22923_00780).
5) Porphobilinogen => Hydroxymethylbilane. 4 Porphobilinogen + H2O <=> Hydroxymethylbilane + 4 Ammonia (R00084, EC 2.5.1.61). Catalysed by hydroxymethylbilane synthase: hemC (TUM22923_04370).
6) Hydroxymethylbilane => Uroporphyrinogen III. Reaction R03165.
7) Uroporphyrinogen III => Coproporphyrinogen III. Uroporphyrinogen III <=> Coproporphyrinogen III + 4 CO2 (R03197, EC 4.1.1.37). Catalysed by uroporphyrinogen decarboxylase: hemE (TUM22923_00250).
8) Coproporphyrinogen III => Protoporphyrinogen IX. Coproporphyrinogen III + Oxygen <=> Protoporphyrinogen IX + 2 CO2 + 2 H2O (R03220, EC 1.3.3.3). Catalysed by coproporphyrinogen III oxidase: hemF (TUM22923_04040).
9) Protoporphyrinogen IX => Protoporphyrin. Reaction R03222 or R09489 or R12605.
10) Protoporphyrin => Heme. Protoporphyrin + Fe2+ <=> Heme + 2 H+ (R00310, EC 4.98.1.1). Catalysed by protoporphyrin/coproporphyrin ferrochelatase: hemH (TUM22923_15050).

Further reactions:
* Uroporphyrinogen III => Precorrin 2. 2 S-Adenosyl-L-methionine + Uroporphyrinogen III <=> 2 S-Adenosyl-L-homocysteine + Precorrin 2 (R03194, EC 2.1.1.107). Catalysed by uroporphyrin-III C-methyltransferase: TUM22923_14330.
* Adenosyl cobyrinate hexaamide => Adenosyl cobinamide. ATP + Adenosyl cobyrinate hexaamide + (R)-1-Aminopropan-2-ol <=> ADP + Orthophosphate + Adenosyl cobinamide (R07302, EC 6.3.1.10). Catalysed by adenosylcobinamide-phosphate synthase: cobD (TUM22923_12610).
* Adenosyl cobyrinate hexaamide => Adenosyl cobinamide phosphate. Adenosyl cobyrinate hexaamide + D-1-Aminopropan-2-ol O-phosphate + ATP <=> Adenosyl cobinamide phosphate + ADP + Orthophosphate (R06529, EC 6.3.1.10). Catalysed by adenosylcobinamide-phosphate synthase: cobD.
* Coproporphyrin III => Fe-coproporphyrin III. Fe-coproporphyrin III + 2 H+ <=> Coproporphyrin III + Fe2+ (R11329, EC 4.99.1.9). Catalysed by protoporphyrin/coproporphyrin ferrochelatase: hemH.
* Uroporphyrinogen I => Coproporphyrinogen I. Uroporphyrinogen I <=> Coproporphyrinogen I + 4 CO2 (R04972, EC 4.1.1.37). Catalysed by uroporphyrinogen decarboxylase: hemE.
* Heme => Heme O. Heme + H2O + trans,trans-Farnesyl diphosphate <=> Heme O + Diphosphate (R07411, EC 2.5.1.141). Catalysed by heme o synthase: ctaB (TUM22923_16710).
* Heme O => Heme A. Heme O + H2O + 2 Acceptor <=> Heme A + 2 Reduced acceptor (R07412, EC 1.17.99.9). Catalysed by heme a synthase: TUM22923_16720.

Modules complete in this genome:
* Heme biosynthesis, plants and bacteria, glutamate => heme (M00121)
